Carbon metabolism - Rhodobacter capsulatus
KEGG pathway rcp01200
Organism: Rhodobacter capsulatus (Prokaryotes > Bacteria > Alphaproteobacteria > Rhodobacter)
Genes are placed on KEGG's reference pathway by orthology. The organism may not use every step.
Class: Pathway map

Carbon metabolism is the most basic aspect of life. This map presents an overall view of central carbon metabolism, where the number of carbons is shown for each compound denoted by a circle, excluding a cofactor (CoA, CoM, THF, or THMPT) that is replaced by an asterisk. The map contains carbon utilization pathways of glycolysis (map00010), pentose phosphate pathway (map00030), and citrate cycle (map00020), and six known carbon fixation pathways (map00710 and map00720) as well as some pathways of methane metabolism (map00680). The six carbon fixation pathways are: (1) reductive pentose phosphate cycle (Calvin cycle) in plants and cyanobacteria that perform oxygenic photosynthesis, (2) reductive citrate cycle in photosynthetic green sulfur bacteria and some chemolithoautotrophs, (3) 3-hydroxypropionate bi-cycle in photosynthetic green nonsulfur bacteria, two variants of 4-hydroxybutyrate pathways in Crenarchaeota called (4) hydroxypropionate-hydroxybutyrate cycle and (5) dicarboxylate-hydroxybutyrate cycle, and (6) reductive acetyl-CoA pathway in methanogenic bacteria.

Ethylmalonyl pathway (module M00373, complete in this genome)
1. Acetyl-CoA <=> Acetoacetyl-CoA. 2 Acetyl-CoA <=> CoA + Acetoacetyl-CoA (R00238, EC 2.3.1.9). Catalysed by acetyl-CoA C-acetyltransferase: fadA (RCAP_rcc00518), atoB1 (RCAP_rcc02992), atoB2 (RCAP_rcc03178), atoB3 (RCAP_rcc03449).
2. Acetoacetyl-CoA <=> (R)-3-Hydroxybutanoyl-CoA. (R)-3-Hydroxybutanoyl-CoA + NADP+ <=> Acetoacetyl-CoA + NADPH + H+ (R01977, EC 1.1.1.36). Catalysed by acetoacetyl-CoA reductase: phbB (RCAP_rcc03179).
3. (R)-3-Hydroxybutanoyl-CoA <=> Crotonoyl-CoA. (R)-3-Hydroxybutanoyl-CoA <=> Crotonoyl-CoA + H2O (R03027, EC 4.2.1.55). Catalysed by 3-hydroxybutyryl-CoA dehydratase: RCAP_rcc02081.
4. Crotonoyl-CoA => (2S)-Ethylmalonyl-CoA. (2S)-Ethylmalonyl-CoA + NADP+ <=> Crotonoyl-CoA + CO2 + NADPH + H+ (R09291, EC 1.3.1.85). Catalysed by crotonyl-CoA carboxylase/reductase: ccrA (RCAP_rcc03243).
5. (2S)-Ethylmalonyl-CoA <=> (2R)-Ethylmalonyl-CoA (R09979, EC 5.1.99.1). Catalysed by methylmalonyl-CoA/ethylmalonyl-CoA epimerase: RCAP_rcc00538.
6. (2R)-Ethylmalonyl-CoA <=> (2S)-Methylsuccinyl-CoA (R09292, EC 5.4.99.63). Catalysed by ethylmalonyl-CoA mutase: mutB (RCAP_rcc03241).
7. (2S)-Methylsuccinyl-CoA => 2-Methylfumaryl-CoA. (2S)-Methylsuccinyl-CoA + Electron-transferring flavoprotein <=> 2-Methylfumaryl-CoA + Reduced electron-transferring flavoprotein (R09293, EC 1.3.8.12). Catalysed by (2S)-methylsuccinyl-CoA dehydrogenase: RCAP_rcc03306.
8. 2-Methylfumaryl-CoA <=> L-erythro-3-Methylmalyl-CoA. L-erythro-3-Methylmalyl-CoA <=> 2-Methylfumaryl-CoA + H2O (R05076, EC 4.2.1.148). Catalysed by 2-methylfumaryl-CoA hydratase: maoC (RCAP_rcc00730).
9. L-erythro-3-Methylmalyl-CoA <=> Propanoyl-CoA + Glyoxylate. Propanoyl-CoA + Glyoxylate <=> L-erythro-3-Methylmalyl-CoA (R00934, EC 4.1.3.24). Catalysed by malyl-CoA/(S)-citramalyl-CoA lyase: citE2 (RCAP_rcc03164).
10. Glyoxylate <=> L-Malyl-CoA. L-Malyl-CoA <=> Acetyl-CoA + Glyoxylate (R00473, EC 4.1.3.24). Catalysed by malyl-CoA/(S)-citramalyl-CoA lyase: citE2.
11. L-Malyl-CoA => (S)-Malate. L-Malyl-CoA + H2O <=> (S)-Malate + CoA (R10612, EC 3.1.2.30). Catalysed by (3S)-malyl-CoA thioesterase: citE1 (RCAP_rcc00727).
12. From the product of step 9: Propanoyl-CoA => (S)-Methylmalonyl-CoA. ATP + Propanoyl-CoA + HCO3- <=> ADP + Orthophosphate + (S)-Methylmalonyl-CoA (R01859, EC 6.4.1.3). Catalysed by propionyl-CoA carboxylase alpha subunit: pccA (RCAP_rcc00911); propionyl-CoA carboxylase beta subunit: pccB (RCAP_rcc00906).
13. (S)-Methylmalonyl-CoA => (R)-Methylmalonyl-CoA. (R)-Methylmalonyl-CoA <=> (S)-Methylmalonyl-CoA (R02765, EC 5.1.99.1). Catalysed by methylmalonyl-CoA/ethylmalonyl-CoA epimerase: RCAP_rcc00538.
14. (R)-Methylmalonyl-CoA <=> Succinyl-CoA (R00833, EC 5.4.99.2). Catalysed by methylmalonyl-CoA mutase: bhbA (RCAP_rcc00912).

Reductive pentose phosphate cycle (Calvin cycle) (module M00165, complete in this genome)
1. CO2 + D-Ribulose 1,5-bisphosphate => 3-Phospho-D-glycerate. D-Ribulose 1,5-bisphosphate + CO2 + H2O <=> 2 3-Phospho-D-glycerate (R00024, EC 4.1.1.39). Catalysed by ribulose-bisphosphate carboxylase large chain: cbbL (RCAP_rcc00579), cbbM (RCAP_rcc01829); ribulose-bisphosphate carboxylase small chain: cbbS (RCAP_rcc00578).
2. 3-Phospho-D-glycerate <=> 3-Phospho-D-glyceroyl phosphate. ATP + 3-Phospho-D-glycerate <=> ADP + 3-Phospho-D-glyceroyl phosphate (R01512, EC 2.7.2.3). Catalysed by phosphoglycerate kinase: pgk (RCAP_rcc01708).
3. 3-Phospho-D-glyceroyl phosphate <=> D-Glyceraldehyde 3-phosphate. D-Glyceraldehyde 3-phosphate + Orthophosphate + NAD+ <=> 3-Phospho-D-glyceroyl phosphate + NADH + H+ (R01061, EC 1.2.1.12). Catalysed by glyceraldehyde 3-phosphate dehydrogenase (phosphorylating): gap1 (RCAP_rcc01831), gap3 (RCAP_rcc02160).
4. D-Glyceraldehyde 3-phosphate <=> Glycerone phosphate (R01015, EC 5.3.1.1). Catalysed by triosephosphate isomerase (TIM): tpiA (RCAP_rcc01598).
5. D-Glyceraldehyde 3-phosphate + Glycerone phosphate <=> D-Fructose 1,6-bisphosphate. D-Fructose 1,6-bisphosphate <=> Glycerone phosphate + D-Glyceraldehyde 3-phosphate (R01068, EC 4.1.2.13). Catalysed by fructose-bisphosphate aldolase, class I: fda (RCAP_rcc01707); fructose-bisphosphate aldolase, class II: fba (RCAP_rcc01830).
6. D-Fructose 1,6-bisphosphate => D-Fructose 6-phosphate. D-Fructose 1,6-bisphosphate + H2O <=> D-Fructose 6-phosphate + Orthophosphate (R00762, EC 3.1.3.11). Catalysed by fructose-1,6-bisphosphatase I: fbp (RCAP_rcc01834); fructose-1,6-bisphosphatase II / sedoheptulose-1,7-bisphosphatase: glpX (RCAP_rcc03062).
7. D-Fructose 6-phosphate + D-Glyceraldehyde 3-phosphate <=> D-Erythrose 4-phosphate + D-Xylulose 5-phosphate (R01067, EC 2.2.1.1). Catalysed by transketolase: tkt1 (RCAP_rcc01832), tkt2 (RCAP_rcc02146), tktB (RCAP_rcc02654), tktA (RCAP_rcc02655).
8. D-Erythrose 4-phosphate + Glycerone phosphate => Sedoheptulose 1,7-bisphosphate. Sedoheptulose 1,7-bisphosphate <=> Glycerone phosphate + D-Erythrose 4-phosphate (R01829, EC 4.1.2.13). Catalysed by fructose-bisphosphate aldolase, class I: fda; fructose-bisphosphate aldolase, class II: fba.
9. From the product of step 7: D-Erythrose 4-phosphate + D-Fructose 6-phosphate <=> Sedoheptulose 7-phosphate + D-Glyceraldehyde 3-phosphate. Sedoheptulose 7-phosphate + D-Glyceraldehyde 3-phosphate <=> D-Erythrose 4-phosphate + D-Fructose 6-phosphate (R08575, EC 2.2.1.2). Catalysed by transaldolase: talC (RCAP_rcc03210).
10. From the product of step 8: Sedoheptulose 1,7-bisphosphate => Sedoheptulose 7-phosphate. Sedoheptulose 1,7-bisphosphate + H2O <=> Sedoheptulose 7-phosphate + Orthophosphate (R01845, EC 3.1.3.11, 3.1.3.37). Catalysed by fructose-1,6-bisphosphatase II / sedoheptulose-1,7-bisphosphatase: glpX.
11. Sedoheptulose 7-phosphate + D-Glyceraldehyde 3-phosphate <=> D-Ribose 5-phosphate + D-Xylulose 5-phosphate (R01641, EC 2.2.1.1). Catalysed by transketolase: tkt1, tkt2, tktB, tktA.
12. D-Ribose 5-phosphate <=> D-Ribulose 5-phosphate (R01056, EC 5.3.1.6). Catalysed by ribose 5-phosphate isomerase A: rpiA (RCAP_rcc02396).
13. From the product of step 11: D-Xylulose 5-phosphate <=> D-Ribulose 5-phosphate. D-Ribulose 5-phosphate <=> D-Xylulose 5-phosphate (R01529, EC 5.1.3.1). Catalysed by ribulose-phosphate 3-epimerase: rpe1 (RCAP_rcc01828), rpe2 (RCAP_rcc02881).
14. D-Ribulose 5-phosphate => D-Ribulose 1,5-bisphosphate. ATP + D-Ribulose 5-phosphate <=> ADP + D-Ribulose 1,5-bisphosphate (R01523, EC 2.7.1.19). Catalysed by phosphoribulokinase: cbbP (RCAP_rcc01833).

Glycolysis (Embden-Meyerhof pathway), glucose => pyruvate (module M00001, complete in this genome)
1. alpha-D-Glucose => alpha-D-Glucose 6-phosphate. ATP + alpha-D-Glucose <=> ADP + alpha-D-Glucose 6-phosphate (R01786, EC 2.7.1.2). Catalysed by glucokinase: glk (RCAP_rcc01768).
2. alpha-D-Glucose 6-phosphate <=> D-Fructose 6-phosphate (R13199, EC 5.3.1.9). Catalysed by glucose-6-phosphate isomerase: pgi (RCAP_rcc02406).
3. D-Fructose 6-phosphate => D-Fructose 1,6-bisphosphate. ATP + D-Fructose 6-phosphate <=> ADP + D-Fructose 1,6-bisphosphate (R00756, EC 2.7.1.11). Catalysed by 6-phosphofructokinase 2: pfkB (RCAP_rcc01137).
4. D-Fructose 1,6-bisphosphate <=> Glycerone phosphate + D-Glyceraldehyde 3-phosphate. Reaction R01068 (fda, fba), as in step 5 of module M00165.
5. Glycerone phosphate <=> D-Glyceraldehyde 3-phosphate. Reaction R01015 (tpiA), as in step 4 of module M00165.
6. D-Glyceraldehyde 3-phosphate <=> 3-Phospho-D-glyceroyl phosphate. Reaction R01061 (gap1, gap3), as in step 3 of module M00165.
7. 3-Phospho-D-glyceroyl phosphate <=> 3-Phospho-D-glycerate. Reaction R01512 (pgk), as in step 2 of module M00165.
8. 3-Phospho-D-glycerate <=> 2-Phospho-D-glycerate. 2-Phospho-D-glycerate <=> 3-Phospho-D-glycerate (R01518, EC 5.4.2.12). Catalysed by 2,3-bisphosphoglycerate-independent phosphoglycerate mutase: gpmI (RCAP_rcc00077).
9. 2-Phospho-D-glycerate <=> Phosphoenolpyruvate. 2-Phospho-D-glycerate <=> Phosphoenolpyruvate + H2O (R00658, EC 4.2.1.11). Catalysed by enolase 1/2/3: eno (RCAP_rcc01715).
10. Phosphoenolpyruvate => Pyruvate. ATP + Pyruvate <=> ADP + Phosphoenolpyruvate (R00200, EC 2.7.1.40). Catalysed by pyruvate kinase: pykA1 (RCAP_rcc00420), pykA2 (RCAP_rcc03157).

Citrate cycle (TCA cycle, Krebs cycle) (module M00009, complete in this genome)
1. Acetyl-CoA + Oxaloacetate <=> Citrate. Citrate + CoA <=> Acetyl-CoA + H2O + Oxaloacetate (R00351, EC 2.3.3.1, 2.3.3.5). Catalysed by citrate synthase: gltA (RCAP_rcc02364); 2-methylcitrate synthase: prpC (RCAP_rcc03348).
2. Citrate => Isocitrate. Citrate <=> cis-Aconitate + H2O (R01325, EC 4.2.1.3). Catalysed by aconitate hydratase: acnA (RCAP_rcc02150). Then: Isocitrate <=> cis-Aconitate + H2O (R01900, EC 4.2.1.3). Catalysed by aconitate hydratase: acnA. Alternatively: Citrate <=> Isocitrate (R01324, EC 4.2.1.3). Catalysed by aconitate hydratase: acnA.
3. Isocitrate => 2-Oxoglutarate. Isocitrate + NADP+ <=> Oxalosuccinate + NADPH + H+ (R01899, EC 1.1.1.42). Catalysed by isocitrate dehydrogenase: icd (RCAP_rcc01887). Then: Oxalosuccinate <=> 2-Oxoglutarate + CO2 (R00268, EC 1.1.1.42). Catalysed by isocitrate dehydrogenase: icd. Alternatively: Isocitrate + NADP+ <=> 2-Oxoglutarate + CO2 + NADPH + H+ (R00267, EC 1.1.1.42). Catalysed by isocitrate dehydrogenase: icd.
4. 2-Oxoglutarate + Enzyme N6-(lipoyl)lysine => [Dihydrolipoyllysine-residue succinyltransferase] S-succinyldihydrolipoyllysine. 2-Oxoglutarate + Thiamin diphosphate <=> 3-Carboxy-1-hydroxypropyl-ThPP + CO2 (R00621, EC 1.2.4.2). Catalysed by 2-oxoglutarate dehydrogenase E1 component: sucA (RCAP_rcc00724). Then: 3-Carboxy-1-hydroxypropyl-ThPP + Enzyme N6-(lipoyl)lysine <=> [Dihydrolipoyllysine-residue succinyltransferase] S-succinyldihydrolipoyllysine + Thiamin diphosphate (R03316, EC 1.2.4.2). Catalysed by 2-oxoglutarate dehydrogenase E1 component: sucA. Alternatively: 2-Oxoglutarate + Enzyme N6-(lipoyl)lysine <=> [Dihydrolipoyllysine-residue succinyltransferase] S-succinyldihydrolipoyllysine + CO2 (R01700, EC 1.2.4.2). Catalysed by 2-oxoglutarate dehydrogenase E1 component: sucA.
5. [Dihydrolipoyllysine-residue succinyltransferase] S-succinyldihydrolipoyllysine => Succinyl-CoA + Enzyme N6-(dihydrolipoyl)lysine. Succinyl-CoA + Enzyme N6-(dihydrolipoyl)lysine <=> CoA + [Dihydrolipoyllysine-residue succinyltransferase] S-succinyldihydrolipoyllysine (R02570, EC 2.3.1.61). Catalysed by 2-oxoglutarate dehydrogenase E2 component (dihydrolipoamide succinyltransferase): sucB (RCAP_rcc00725).
6. Enzyme N6-(dihydrolipoyl)lysine => Enzyme N6-(lipoyl)lysine. Enzyme N6-(dihydrolipoyl)lysine + NAD+ <=> Enzyme N6-(lipoyl)lysine + NADH + H+ (R07618, EC 1.8.1.4). Catalysed by dihydrolipoyl dehydrogenase: lpdA1 (RCAP_rcc00726), lpdA2 (RCAP_rcc01556).
7. Succinyl-CoA <=> Succinate. ATP + Succinate + CoA <=> ADP + Orthophosphate + Succinyl-CoA (R00405, EC 6.2.1.5). Catalysed by succinyl-CoA synthetase alpha subunit: sucD (RCAP_rcc00721); succinyl-CoA synthetase beta subunit: sucC (RCAP_rcc00720).
8. Succinate <=> Fumarate. Quinone + Succinate <=> Hydroquinone + Fumarate (R02164, EC 1.3.5.1). Catalysed by succinate dehydrogenase flavoprotein subunit: sdhA (RCAP_rcc00733); succinate dehydrogenase iron-sulfur subunit: sdhB (RCAP_rcc00736); succinate dehydrogenase cytochrome b subunit: sdhC (RCAP_rcc00731); succinate dehydrogenase membrane anchor subunit: sdhD (RCAP_rcc00732).
9. Fumarate <=> (S)-Malate. (S)-Malate <=> Fumarate + H2O (R01082, EC 4.2.1.2). Catalysed by fumarate hydratase, class II: fumC (RCAP_rcc02826).
10. (S)-Malate <=> Oxaloacetate. (S)-Malate + NAD+ <=> Oxaloacetate + NADH + H+ (R00342, EC 1.1.1.37). Catalysed by malate dehydrogenase: mdh (RCAP_rcc00718).

Glyoxylate cycle (module M00012, complete in this genome)
1. Acetyl-CoA + Oxaloacetate <=> Citrate. Reaction R00351 (gltA, prpC), as in step 1 of module M00009.
2. Citrate => cis-Aconitate. Reaction R01325 (acnA), as in step 2 of module M00009.
3. cis-Aconitate => Isocitrate. Reaction R01900 (acnA), as in step 2 of module M00009.
4. Isocitrate => Glyoxylate. Isocitrate <=> Succinate + Glyoxylate (R00479, EC 4.1.3.1). Catalysed by isocitrate/methylisocitrate lyase: aceA (RCAP_rcc03338).
5. Acetyl-CoA + Glyoxylate => (S)-Malate. (S)-Malate + CoA <=> Acetyl-CoA + H2O + Glyoxylate (R00472, EC 2.3.3.9). Catalysed by malate synthase: glcB (RCAP_rcc00839), aceB (RCAP_rcc03337). Alternatively: Reaction R00473 (citE2), as in step 10 of module M00373. Then: Reaction R10612 (citE1), as in step 11 of module M00373.
6. (S)-Malate <=> Oxaloacetate. Reaction R00342 (mdh), as in step 10 of module M00009.

Methylcitrate cycle (module M00982, complete in this genome)
1. Oxaloacetate + Propanoyl-CoA <=> 2-Methylcitrate. 2-Methylcitrate + CoA <=> Propanoyl-CoA + Oxaloacetate + H2O (R00931, EC 2.3.3.5). Catalysed by 2-methylcitrate synthase: prpC.
2. 2-Methylcitrate => 2-Methyl-trans-aconitate. Reaction R11263. No gene is listed for this step.
3. 2-Methyl-trans-aconitate => (Z)-But-2-ene-1,2,3-tricarboxylate. Reaction R11264. No gene is listed for this step.
Alternative to steps 2-3: 2-Methylcitrate => (Z)-But-2-ene-1,2,3-tricarboxylate. 2-Methylcitrate <=> (Z)-But-2-ene-1,2,3-tricarboxylate + H2O (R04424, EC 4.2.1.79). Catalysed by 2-methylcitrate dehydratase: prpD (RCAP_rcc03347).
4. (Z)-But-2-ene-1,2,3-tricarboxylate <=> (2S,3R)-3-Hydroxybutane-1,2,3-tricarboxylate. (2S,3R)-3-Hydroxybutane-1,2,3-tricarboxylate <=> (Z)-But-2-ene-1,2,3-tricarboxylate + H2O (R04425, EC 4.2.1.99). Catalysed by aconitate hydratase A / 2-methylisocitrate dehydratase: acnA.
5. (2S,3R)-3-Hydroxybutane-1,2,3-tricarboxylate <=> Succinate. (2S,3R)-3-Hydroxybutane-1,2,3-tricarboxylate <=> Pyruvate + Succinate (R00409, EC 4.1.3.30). Catalysed by isocitrate/methylisocitrate lyase: aceA; methylisocitrate lyase: prpB (RCAP_rcc03349).
6. Succinate <=> Fumarate. Reaction R02164 (sdhA, sdhB, sdhC, sdhD), as in step 8 of module M00009.
7. Fumarate <=> (S)-Malate. Reaction R01082 (fumC), as in step 9 of module M00009.
8. (S)-Malate <=> Oxaloacetate. Reaction R00342 (mdh), as in step 10 of module M00009.

Entner-Doudoroff pathway, glucose-6P => glyceraldehyde-3P + pyruvate (module M00008, complete in this genome)
1. beta-D-Glucose 6-phosphate => D-Glucono-1,5-lactone 6-phosphate. beta-D-Glucose 6-phosphate + NADP+ <=> D-Glucono-1,5-lactone 6-phosphate + NADPH + H+ (R02736, EC 1.1.1.363, 1.1.1.49). Catalysed by glucose-6-phosphate 1-dehydrogenase: zwf (RCAP_rcc02408).
2. D-Glucono-1,5-lactone 6-phosphate => 6-Phospho-D-gluconate. D-Glucono-1,5-lactone 6-phosphate + H2O <=> 6-Phospho-D-gluconate (R02035, EC 3.1.1.31). Catalysed by 6-phosphogluconolactonase: pgl (RCAP_rcc02407).
3. 6-Phospho-D-gluconate => 2-Dehydro-3-deoxy-6-phospho-D-gluconate. 6-Phospho-D-gluconate <=> 2-Dehydro-3-deoxy-6-phospho-D-gluconate + H2O (R02036, EC 4.2.1.12). Catalysed by phosphogluconate dehydratase: edd (RCAP_rcc02411).
4. 2-Dehydro-3-deoxy-6-phospho-D-gluconate <=> D-Glyceraldehyde 3-phosphate + Pyruvate (R05605, EC 4.1.2.14). Catalysed by 2-dehydro-3-deoxyphosphogluconate aldolase / (4S)-4-hydroxy-2-oxoglutarate aldolase: eda (RCAP_rcc02412).

Glycine cleavage system (module M00621, complete in this genome)
1. Glycine + Lipoylprotein <=> [Protein]-S8-aminomethyldihydrolipoyllysine + CO2 (R03425, EC 1.4.4.2). Catalysed by glycine cleavage system P protein (glycine dehydrogenase): gcvP (RCAP_rcc01144).
2. [Protein]-S8-aminomethyldihydrolipoyllysine + Tetrahydrofolate <=> Dihydrolipoylprotein + 5,10-Methylenetetrahydrofolate + Ammonia (R04125, EC 2.1.2.10). Catalysed by glycine cleavage system T protein (aminomethyltransferase): gcvT1 (RCAP_rcc01142).
3. Dihydrolipoylprotein => Lipoylprotein. Dihydrolipoylprotein + NAD+ <=> Lipoylprotein + NADH + H+ (R03815, EC 1.8.1.4). Catalysed by dihydrolipoyl dehydrogenase: lpdA1, lpdA2.
4. From the substrate of step 2: Glycine + Tetrahydrofolate => Ammonia + 5,10-Methylenetetrahydrofolate. Glycine + Tetrahydrofolate + NAD+ <=> 5,10-Methylenetetrahydrofolate + Ammonia + CO2 + NADH + H+ (R01221, EC 1.4.1.27). Catalysed by glycine cleavage system P protein (glycine dehydrogenase): gcvP; dihydrolipoyl dehydrogenase: lpdA1, lpdA2; glycine cleavage system T protein (aminomethyltransferase): gcvT1; glycine cleavage system H protein: gcvH (RCAP_rcc01143).

Serine biosynthesis, glycerate-3P => serine (module M00020, complete in this genome)
1. 3-Phospho-D-glycerate => 3-Phosphonooxypyruvate. 3-Phospho-D-glycerate + NAD+ <=> 3-Phosphonooxypyruvate + NADH + H+ (R01513, EC 1.1.1.95). Catalysed by D-3-phosphoglycerate dehydrogenase / 2-oxoglutarate reductase: serA (RCAP_rcc03447).
2. 3-Phosphonooxypyruvate => O-Phospho-L-serine. O-Phospho-L-serine + 2-Oxoglutarate <=> 3-Phosphonooxypyruvate + L-Glutamate (R04173, EC 2.6.1.52). Catalysed by phosphoserine aminotransferase: serC (RCAP_rcc03446).
3. O-Phospho-L-serine => L-Serine. O-Phospho-L-serine + H2O <=> L-Serine + Orthophosphate (R00582, EC 3.1.3.3). Catalysed by phosphoserine phosphatase: serB (RCAP_rcc03445).

Pyruvate oxidation, pyruvate => acetyl-CoA (module M00307, complete in this genome)
1. Pyruvate + Thiamin diphosphate => 2-(alpha-Hydroxyethyl)thiamine diphosphate. Pyruvate + Thiamin diphosphate <=> 2-(alpha-Hydroxyethyl)thiamine diphosphate + CO2 (R00014, EC 1.2.4.1). Catalysed by pyruvate dehydrogenase E1 component subunit alpha: pdhA (RCAP_rcc01705); pyruvate dehydrogenase E1 component subunit beta: pdhB (RCAP_rcc01704).
2. 2-(alpha-Hydroxyethyl)thiamine diphosphate + Enzyme N6-(lipoyl)lysine <=> [Dihydrolipoyllysine-residue acetyltransferase] S-acetyldihydrolipoyllysine + Thiamin diphosphate (R03270, EC 1.2.4.1). Catalysed by pyruvate dehydrogenase E1 component subunit alpha: pdhA; pyruvate dehydrogenase E1 component subunit beta: pdhB.
3. [Dihydrolipoyllysine-residue acetyltransferase] S-acetyldihydrolipoyllysine => Acetyl-CoA + Enzyme N6-(dihydrolipoyl)lysine. Acetyl-CoA + Enzyme N6-(dihydrolipoyl)lysine <=> CoA + [Dihydrolipoyllysine-residue acetyltransferase] S-acetyldihydrolipoyllysine (R02569, EC 2.3.1.12). Catalysed by pyruvate dehydrogenase E2 component (dihydrolipoyllysine-residue acetyltransferase): pdhC (RCAP_rcc01703).
Alternative to steps 1-3: Pyruvate => Acetyl-CoA. Pyruvate + CoA + NAD+ <=> Acetyl-CoA + CO2 + NADH + H+ (R00209, EC 1.2.1.104). Catalysed by pyruvate dehydrogenase E1 component subunit alpha: pdhA; pyruvate dehydrogenase E1 component subunit beta: pdhB; dihydrolipoyl dehydrogenase: lpdA1, lpdA2; pyruvate dehydrogenase E2 component (dihydrolipoyllysine-residue acetyltransferase): pdhC. Alternatively: 2 Reduced ferredoxin + Acetyl-CoA + CO2 + 2 H+ <=> 2 Oxidized ferredoxin + Pyruvate + CoA (R01196, EC 1.2.7.1). Catalysed by pyruvate-ferredoxin/flavodoxin oxidoreductase: nifJ (RCAP_rcc01728). Alternatively: Pyruvate + CoA + Oxidized flavodoxin <=> Acetyl-CoA + CO2 + Reduced flavodoxin (R10866, EC 1.2.8.1). Catalysed by pyruvate-ferredoxin/flavodoxin oxidoreductase: nifJ.
4. Enzyme N6-(dihydrolipoyl)lysine => Enzyme N6-(lipoyl)lysine. Reaction R07618 (lpdA1, lpdA2), as in step 6 of module M00009.

Cysteine biosynthesis, serine => cysteine (module M00021, complete in this genome)
1. L-Serine => O-Acetyl-L-serine. L-Serine + Acetyl-CoA <=> O-Acetyl-L-serine + CoA (R00586, EC 2.3.1.30). Catalysed by serine O-acetyltransferase: cysE1 (RCAP_rcc01700), cysE2 (RCAP_rcc02246).
2. O-Acetyl-L-serine + Hydrogen sulfide => L-Cysteine. O-Acetyl-L-serine + Hydrogen sulfide <=> L-Cysteine + Acetate (R00897, EC 2.5.1.47). Catalysed by cysteine synthase: cysK1 (RCAP_rcc02537), cysK2 (RCAP_rcc02955).

Phosphate acetyltransferase-acetate kinase pathway, acetyl-CoA => acetate (module M00579, complete in this genome)
1. Acetyl-CoA <=> Acetyl phosphate. Acetyl-CoA + Orthophosphate <=> CoA + Acetyl phosphate (R00230, EC 2.3.1.8). Catalysed by putative phosphotransacetylase: pduL (RCAP_rcc02206).
2. Acetyl phosphate <=> Acetate. ATP + Acetate <=> ADP + Acetyl phosphate (R00315, EC 2.7.2.1). Catalysed by acetate kinase: ackA1 (RCAP_rcc00833), ackA2 (RCAP_rcc02214), ackA3 (RCAP_rcc03373).

CAM (Crassulacean acid metabolism), light (module M00169, complete in this genome)
1. (S)-Malate <=> Pyruvate + CO2. (S)-Malate + NADP+ <=> Pyruvate + CO2 + NADPH + H+ (R00216, EC 1.1.1.40). Catalysed by malate dehydrogenase (oxaloacetate-decarboxylating)(NADP+): maeB1 (RCAP_rcc00443), maeB2 (RCAP_rcc03496).
2. Pyruvate => Phosphoenolpyruvate. ATP + Pyruvate + Orthophosphate <=> AMP + Phosphoenolpyruvate + Diphosphate (R00206, EC 2.7.9.1). Catalysed by pyruvate, orthophosphate dikinase: ppdK (RCAP_rcc01208).

3-Hydroxypropionate bi-cycle (module M00376, partly present)
1. Acetyl-CoA => Malonyl-CoA. ATP + Acetyl-CoA + HCO3- <=> ADP + Orthophosphate + Malonyl-CoA (R00742, EC 6.4.1.2). Catalysed by acetyl-CoA carboxylase, biotin carboxylase subunit: accC (RCAP_rcc02602); acetyl-CoA carboxylase carboxyl transferase subunit alpha: accA (RCAP_rcc03165); acetyl-CoA carboxylase carboxyl transferase subunit beta: accD (RCAP_rcc00236); acetyl-CoA carboxylase biotin carboxyl carrier protein: accB (RCAP_rcc02601).
2. Malonyl-CoA => 3-Oxopropanoate. Reaction R00740. No gene is listed for this step.
3. 3-Oxopropanoate => 3-Hydroxypropanoate. Reaction R09289. No gene is listed for this step.
4. 3-Hydroxypropanoate => 3-Hydroxypropionyl-CoA. Reaction R09286. No gene is listed for this step.
5. 3-Hydroxypropionyl-CoA => Propenoyl-CoA. 3-Hydroxypropionyl-CoA <=> Propenoyl-CoA + H2O (R03045, EC 4.2.1.17). Catalysed by 3-hydroxyacyl-CoA dehydrogenase / enoyl-CoA hydratase / 3-hydroxybutyryl-CoA epimerase: fadB (RCAP_rcc00520).
6. Propenoyl-CoA => Propanoyl-CoA. Reaction R00919. No gene is listed for this step.
7. Propanoyl-CoA => (S)-Methylmalonyl-CoA. Reaction R01859 (pccA, pccB), as in step 12 of module M00373.
8. (S)-Methylmalonyl-CoA => (R)-Methylmalonyl-CoA. Reaction R02765 (RCAP_rcc00538), as in step 13 of module M00373.
9. (R)-Methylmalonyl-CoA => Succinyl-CoA. Reaction R00833 (bhbA), as in step 14 of module M00373.
10. Succinyl-CoA <=> Succinate. Reaction R00406. No gene is listed for this step.
11. Succinate <=> Fumarate. Reaction R02164 (sdhA, sdhB, sdhC, sdhD), as in step 8 of module M00009.
12. Fumarate <=> (S)-Malate. Reaction R01082 (fumC), as in step 9 of module M00009.
13. (S)-Malate <=> L-Malyl-CoA. Reaction R00406. No gene is listed for this step.
14. L-Malyl-CoA <=> Acetyl-CoA + Glyoxylate. Reaction R00473 (citE2), as in step 10 of module M00373.
15. From the product of step 6: Propanoyl-CoA <=> L-erythro-3-Methylmalyl-CoA. Reaction R00934 (citE2), as in step 9 of module M00373.
16. L-erythro-3-Methylmalyl-CoA <=> 2-Methylfumaryl-CoA. Reaction R05076 (maoC), as in step 8 of module M00373.
17. 2-Methylfumaryl-CoA => 3-Methylfumaryl-CoA. Reaction R09283. No gene is listed for this step.
18. 3-Methylfumaryl-CoA => (3S)-Citramalyl-CoA. Reaction R09282. No gene is listed for this step.
19. (3S)-Citramalyl-CoA <=> Acetyl-CoA + Pyruvate (R00237, EC 4.1.3.25). Catalysed by malyl-CoA/(S)-citramalyl-CoA lyase: citE2.

Formaldehyde assimilation, serine pathway (module M00346, partly present)
1. Glycine => L-Serine. 5,10-Methylenetetrahydrofolate + Glycine + H2O <=> Tetrahydrofolate + L-Serine (R00945, EC 2.1.2.1). Catalysed by glycine hydroxymethyltransferase: glyA (RCAP_rcc00438).
2. L-Serine => Hydroxypyruvate. L-Serine + Glyoxylate <=> Hydroxypyruvate + Glycine (R00588, EC 2.6.1.45). Catalysed by alanine-glyoxylate transaminase / serine-glyoxylate transaminase / serine-pyruvate transaminase: RCAP_rcc03109.
3. Hydroxypyruvate => D-Glycerate. Reaction R01388. No gene is listed for this step.
4. D-Glycerate => 2-Phospho-D-glycerate. D-Glycerate + ATP <=> 2-Phospho-D-glycerate + ADP (R08572, EC 2.7.1.165). Catalysed by glycerate 2-kinase: ttuD (RCAP_rcc02615).
5. 2-Phospho-D-glycerate <=> Phosphoenolpyruvate. Reaction R00658 (eno), as in step 9 of module M00001.
6. Phosphoenolpyruvate => Oxaloacetate. Reaction R00345. No gene is listed for this step.
7. Oxaloacetate <=> (S)-Malate. Reaction R00342 (mdh), as in step 10 of module M00009.
8. (S)-Malate => L-Malyl-CoA. Reaction R01256. No gene is listed for this step.
9. L-Malyl-CoA <=> Glyoxylate. Reaction R00473 (citE2), as in step 10 of module M00373.
10. Glyoxylate => Glycine. Reaction R00588 (RCAP_rcc03109), as in step 2 of module M00346.

Photorespiration (module M00532, partly present)
1. D-Ribulose 1,5-bisphosphate => 2-Phosphoglycolate + 3-Phospho-D-glycerate. D-Ribulose 1,5-bisphosphate + Oxygen <=> 3-Phospho-D-glycerate + 2-Phosphoglycolate (R03140, EC 4.1.1.39). Catalysed by ribulose-bisphosphate carboxylase large chain: cbbL, cbbM; ribulose-bisphosphate carboxylase small chain: cbbS.
2. 2-Phosphoglycolate => Glycolate. Reaction R01334. No gene is listed for this step.
3. Glycolate + Oxygen => Glyoxylate + Hydrogen peroxide. Reaction R00475. No gene is listed for this step.
4. Hydrogen peroxide => Oxygen. Reaction R00009. No gene is listed for this step.
5. From the product of step 3: Glyoxylate + L-Glutamate => 2-Oxoglutarate + Glycine. Glycine + 2-Oxoglutarate <=> Glyoxylate + L-Glutamate (R00372, EC 2.6.1.44). Catalysed by alanine-glyoxylate transaminase / serine-glyoxylate transaminase / serine-pyruvate transaminase: RCAP_rcc03109.
Alternative to step 5: Glyoxylate => Glycine. L-Alanine + Glyoxylate <=> Pyruvate + Glycine (R00369, EC 2.6.1.44). Catalysed by alanine-glyoxylate transaminase / serine-glyoxylate transaminase / serine-pyruvate transaminase: RCAP_rcc03109.
6. Glycine => L-Serine. Reaction R00945 (glyA), as in step 1 of module M00346.
7. L-Serine + Glyoxylate => Hydroxypyruvate + Glycine. Reaction R00588 (RCAP_rcc03109), as in step 2 of module M00346.
8. Hydroxypyruvate => D-Glycerate. Reaction R01388 or R01392. No gene is listed for this step.
9. D-Glycerate => 3-Phospho-D-glycerate. Reaction R01514. No gene is listed for this step.
10. From the product of step 7: Glycine => Ammonia. Reaction R01221 (gcvP, lpdA1, lpdA2, gcvT1, gcvH), as in step 4 of module M00621.

Further reactions
Crotonoyl-CoA <=> (S)-3-Hydroxybutanoyl-CoA. (S)-3-Hydroxybutanoyl-CoA <=> Crotonoyl-CoA + H2O (R03026, EC 4.2.1.150, 4.2.1.17). Catalysed by short-chain-enoyl-CoA hydratase: paaF (RCAP_rcc03533); 3-hydroxyacyl-CoA dehydrogenase / enoyl-CoA hydratase / 3-hydroxybutyryl-CoA epimerase: fadB.
(S)-3-Hydroxybutanoyl-CoA <=> Acetoacetyl-CoA. (S)-3-Hydroxybutanoyl-CoA + NAD+ <=> Acetoacetyl-CoA + NADH + H+ (R01975, EC 1.1.1.35). Catalysed by 3-hydroxyacyl-CoA dehydrogenase / enoyl-CoA hydratase / 3-hydroxybutyryl-CoA epimerase: fadB; 3-hydroxyacyl-CoA dehydrogenase: fadJ (RCAP_rcc02589).
Pyruvate => Oxaloacetate. ATP + Pyruvate + HCO3- <=> ADP + Orthophosphate + Oxaloacetate (R00344, EC 6.4.1.1). Catalysed by pyruvate carboxylase: pyc (RCAP_rcc01203).
beta-D-Glucose 6-phosphate => D-Glucono-1,5-lactone 6-phosphate. beta-D-Glucose 6-phosphate + NAD+ <=> D-Glucono-1,5-lactone 6-phosphate + NADH + H+ (R10907, EC 1.1.1.363). Catalysed by glucose-6-phosphate 1-dehydrogenase: zwf.
Acetate => Acetyl-CoA. ATP + Acetate + CoA <=> AMP + Diphosphate + Acetyl-CoA (R00235, EC 6.2.1.1). Catalysed by acetyl-CoA synthetase: acsA1 (RCAP_rcc02126), acsA2 (RCAP_rcc02620), acsA3 (RCAP_rcc02859).
Formate + Tetrahydrofolate => 10-Formyltetrahydrofolate. Tetrahydrofolate + Formate + ATP <=> ADP + Orthophosphate + 10-Formyltetrahydrofolate (R00943, EC 6.3.4.3). Catalysed by formate--tetrahydrofolate ligase: fhs (RCAP_rcc03190).
10-Formyltetrahydrofolate => 5,10-Methenyltetrahydrofolate. 5,10-Methenyltetrahydrofolate + H2O <=> 10-Formyltetrahydrofolate + H+ (R01655, EC 3.5.4.9). Catalysed by methylenetetrahydrofolate dehydrogenase (NADP+) / methenyltetrahydrofolate cyclohydrolase: folD1 (RCAP_rcc02135), folD2 (RCAP_rcc03188).
5,10-Methenyltetrahydrofolate => 5,10-Methylenetetrahydrofolate. 5,10-Methylenetetrahydrofolate + NADP+ <=> 5,10-Methenyltetrahydrofolate + NADPH (R01220, EC 1.5.1.5). Catalysed by methylenetetrahydrofolate dehydrogenase (NADP+) / methenyltetrahydrofolate cyclohydrolase: folD1, folD2.
5,10-Methylenetetrahydrofolate => 5-Methyltetrahydrofolate. 5-Methyltetrahydrofolate + NAD+ <=> 5,10-Methylenetetrahydrofolate + NADH + H+ (R07168, EC 1.5.1.54). Catalysed by methylenetetrahydrofolate reductase (NADH): metF (RCAP_rcc00490), RCAP_rcc01615.
3-Oxopropanoate => Acetyl-CoA. 3-Oxopropanoate + CoA + NAD+ <=> Acetyl-CoA + CO2 + NADH + H+ (R00705, EC 1.2.1.18, 1.2.1.27). Catalysed by malonate-semialdehyde dehydrogenase (acetylating) / methylmalonate-semialdehyde dehydrogenase: mmsA (RCAP_rcc01565).
3-Oxopropanoate => Acetyl-CoA. 3-Oxopropanoate + CoA + NADP+ <=> Acetyl-CoA + CO2 + NADPH + H+ (R00706, EC 1.2.1.18). Catalysed by malonate-semialdehyde dehydrogenase (acetylating) / methylmalonate-semialdehyde dehydrogenase: mmsA.
Trimethylamine => 2-(Methylthio)ethanesulfonate. Trimethylamine + Coenzyme M <=> 2-(Methylthio)ethanesulfonate + Dimethylamine (R09124, EC 2.1.1.250). Catalysed by trimethylamine---corrinoid protein Co-methyltransferase: RCAP_rcc01776.
Oxaloacetate => Phosphoenolpyruvate. ATP + Oxaloacetate <=> ADP + Phosphoenolpyruvate + CO2 (R00341, EC 4.1.1.49). Catalysed by phosphoenolpyruvate carboxykinase (ATP): pckA (RCAP_rcc02837).
D-Ribose 5-phosphate <=> 5-Phospho-alpha-D-ribose 1-diphosphate. ATP + D-Ribose 5-phosphate <=> AMP + 5-Phospho-alpha-D-ribose 1-diphosphate (R01049, EC 2.7.6.1). Catalysed by ribose-phosphate pyrophosphokinase: prs (RCAP_rcc02823).
(S)-3-Hydroxybutanoyl-CoA <=> Acetoacetyl-CoA. (S)-3-Hydroxybutanoyl-CoA + NADP+ <=> Acetoacetyl-CoA + NADPH + H+ (R01976, EC 1.1.1.157). Catalysed by 3-hydroxybutyryl-CoA dehydrogenase: hbdA (RCAP_rcc00141).
2-Oxoglutarate => Succinyl-CoA. 2-Oxoglutarate + CoA + NAD+ <=> Succinyl-CoA + CO2 + NADH + H+ (R08549, EC 1.2.1.105). Catalysed by 2-oxoglutarate dehydrogenase E1 component: sucA; dihydrolipoyl dehydrogenase: lpdA1, lpdA2; 2-oxoglutarate dehydrogenase E2 component (dihydrolipoamide succinyltransferase): sucB.
alpha-D-Glucose 6-phosphate <=> beta-D-Fructose 6-phosphate (R02740, EC 5.3.1.9). Catalysed by glucose-6-phosphate isomerase: pgi.
L-Serine => Ammonia + Pyruvate. L-Serine <=> Pyruvate + Ammonia (R00220, EC 4.3.1.17, 4.3.1.19). Catalysed by L-serine dehydratase: sdaA (RCAP_rcc02394); threonine dehydratase: ilvA (RCAP_rcc00179).
Formate => CO2. Formate + NAD+ <=> H+ + CO2 + NADH (R00519, EC 1.17.1.9). Catalysed by formate dehydrogenase major subunit: fdhA (RCAP_rcc03035); formate dehydrogenase iron-sulfur subunit: fdhB (RCAP_rcc03036); formate dehydrogenase subunit delta: fdhE (RCAP_rcc03033); formate dehydrogenase subunit gamma: fdhC (RCAP_rcc03037).
Formaldehyde => Formate. S-Formylglutathione + H2O <=> Formate + Glutathione (R00527, EC 3.1.2.12). Catalysed by S-formylglutathione hydrolase: fghA (RCAP_rcc00870).
Formaldehyde => Formate. S-(Hydroxymethyl)glutathione + NAD+ <=> S-Formylglutathione + NADH + H+ (R06983, EC 1.1.1.284). Catalysed by S-(hydroxymethyl)glutathione dehydrogenase / alcohol dehydrogenase: adhC (RCAP_rcc00869).

Modules complete in this genome
Serine biosynthesis, glycerate-3P => serine (M00020)
Cysteine biosynthesis, serine => cysteine (M00021)
Citrate cycle, first carbon oxidation, oxaloacetate => 2-oxoglutarate (M00010)
Citrate cycle, second carbon oxidation, 2-oxoglutarate => oxaloacetate (M00011)
Glyoxylate cycle (M00012)
Glycolysis, core module involving three-carbon compounds (M00002)
PRPP biosynthesis, ribose-5P => PRPP (M00005)
Glycolysis (Embden-Meyerhof pathway), glucose => pyruvate (M00001)
Pentose phosphate pathway, non-oxidative phase, fructose-6P => ribose-5P (M00007)
Entner-Doudoroff pathway, glucose-6P => glyceraldehyde-3P + pyruvate (M00008)
Citrate cycle (TCA cycle, Krebs cycle) (M00009)
Ethylmalonyl pathway (M00373)
Propanoyl-CoA metabolism, propanoyl-CoA => succinyl-CoA (M00741)
Glycine cleavage system (M00621)
Phosphate acetyltransferase-acetate kinase pathway, acetyl-CoA => acetate (M00579)
Pyruvate oxidation, pyruvate => acetyl-CoA (M00307)
Reductive pentose phosphate cycle (Calvin cycle) (M00165)
CAM (Crassulacean acid metabolism), light (M00169)
Methylcitrate cycle (M00982)
